Glutathione metabolism in Lactobacillus gasseri
Subsystem of Lactobacillus gasseri MV-22 (Tjmoutinho/Lactobacillus), a genome-scale metabolic model of Lactobacillus gasseri. It holds 3 reactions and 3 genes.
The model file names no subsystems; reactions are grouped by the subsystem or pathway that their identifiers have in BiGG, VMH, KEGG or MetaCyc, so a group may be only a fragment of its pathway.

1. L-cysteinylglycine dipeptidase, EC 3.4.11.1, 3.4.11.2, 3.4.11.23
   H2O + Cys-Gly <=> Glycine + L-Cysteine  (cytosol)
   Genes: 559301_._5_._peg_._304 or 559301_._5_._peg_._1790

2. glutathione gamma-glutamylaminopeptidase, EC 2.3.2.2, 3.4.19.13
   L-Glutamate + Cys-Gly => H2O + GSH  (cytosol)

3. Thiosulfate:thiol sulfurtransferase, EC 2.8.1.3
   2 GSH + H2S2O3 <=> H+ + Sulfite + Oxidized glutathione + H2S  (cytosol)
   Genes: 559301_._5_._peg_._500